One subsystem of Achromobacter xylosoxidans EHB_G1408 (cristalzucsd/Achromobacter_xylosoxidans), a genome-scale metabolic model of Achromobacter xylosoxidans: 42 reactions and 35 genes.
The model file names no subsystems; reactions are grouped by the subsystem or pathway that their identifiers have in BiGG, VMH, KEGG or MetaCyc, so a group may be only a fragment of its pathway.

reaction | equation | compartment | EC | gene rule | PMID
3-deoxy -D-manno-octulosonic -acid 8-phosphate synthase | Phosphoenolpyruvate + H2O + D-Arabinose 5-phosphate → Phosphate + 3-Deoxy-D-manno-octulosonate 8-phosphate | cytoplasm | 2.5.1.55 | fig|222.367.peg.215 | -
3-deoxy-manno-octulosonate-8-phosphatase | H2O + 3-Deoxy-D-manno-octulosonate 8-phosphate → Phosphate + 3-Deoxy-D-manno-2-octulosonate | cytoplasm | 3.1.3.45 | fig|222.367.peg.1169 | -
3-deoxy-manno-octulosonate cytidylyltransferase | CTP + 3-Deoxy-D-manno-2-octulosonate → Diphosphate + CMP-3-deoxy-D-manno-octulosonate | cytoplasm | 2.7.7.38 | fig|222.367.peg.120 | -
3-deoxy-D-manno-octulosonic acid transferase | CMP-3-deoxy-D-manno-octulosonate + 2,3,2'3'-Tetrakis(beta-hydroxymyristoyl)-D-glucosaminyl-1,6-beta-D-glucosamine 1,4'-bisphosphate → H+ + CMP + KDO-lipid IV(A) | cytoplasm | 2.4.99.12 | fig|222.367.peg.1001 | -
3-deoxy-D-manno-octulosonic acid transferase | CMP-3-deoxy-D-manno-octulosonate + KDO-lipid IV(A) → H+ + CMP + KDO(2)-lipid IV(A) | cytoplasm | 2.4.99.13 | fig|222.367.peg.1001 | -
Endotoxin Synthesis (lauroyl transferase) | Dodecanoyl-ACP (n-C12:0ACP) + KDO(2)-lipid IV(A) → KDO(2)-lipid IV(A) with laurate + Acyl carrier protein | cytoplasm | 2.3.1.241 | fig|222.367.peg.1059 or fig|222.367.peg.1059 | -
UDP-N-acetylglucosamine acyltransferase | UDP-N-acetyl-D-glucosamine + (R)-3-Hydroxytetradecanoyl-[acyl-carrier protein] ⇌ UDP-3-O-(3-hydroxytetradecanoyl)-N-acetylglucosamine + Acyl carrier protein | cytoplasm | 2.3.1.129 | fig|222.367.peg.4798 | -
UDP-3-O-acetylglucosamine deacetylase | UDP-3-O-(3-hydroxytetradecanoyl)-N-acetylglucosamine + H2O → Acetate + UDP-3-O-(3-hydroxytetradecanoyl)-D-glucosamine | cytoplasm | 3.5.1.108 | fig|222.367.peg.3692 | -
UDP-3-O-(3-hydroxymyristoyl)glucosamine acyltransferase | UDP-3-O-(3-hydroxytetradecanoyl)-D-glucosamine + (R)-3-Hydroxytetradecanoyl-[acyl-carrier protein] → H+ + UDP-2,3-bis(3-hydroxytetradecanoyl)glucosamine + Acyl carrier protein | cytoplasm | 2.3.1.191 | fig|222.367.peg.4796 | -
UDP-sugar hydrolase | UDP-2,3-bis(3-hydroxytetradecanoyl)glucosamine + H2O → 2 H+ + UMP + 2,3-Bis(3-hydroxytetradecanoyl)-beta-D-glucosaminyl 1-phosphate | cytoplasm | 3.6.1.54 | fig|222.367.peg.2068 | -
Lipid A disaccaride synthase | 2,3-Bis(3-hydroxytetradecanoyl)-beta-D-glucosaminyl 1-phosphate + UDP-2,3-bis(3-hydroxytetradecanoyl)glucosamine → H+ + Lipid A Disaccharide + UDP | cytoplasm | 2.4.1.182 | fig|222.367.peg.4799 | -
Tetraacyldisaccharide 4'kinase | ATP + Lipid A Disaccharide → H+ + ADP + 2,3,2'3'-Tetrakis(beta-hydroxymyristoyl)-D-glucosaminyl-1,6-beta-D-glucosamine 1,4'-bisphosphate | cytoplasm | 2.7.1.130 | fig|222.367.peg.123 | -
Endotoxin Synthesis (myristoyl transferase) | KDO(2)-lipid IV(A) with laurate + Myristoyl-ACP (n-C14:0ACP) → KDO(2)-lipid (A) + Acyl carrier protein | cytoplasm | 2.3.1.243 | fig|222.367.peg.1058 | -
Lipid A transport via ABC system (periplasm) | KDO(2)-lipid (A) [cytoplasm] + ATP [cytoplasm] + H2O [cytoplasm] → H+ [cytoplasm] + ADP [cytoplasm] + Phosphate [cytoplasm] + KDO(2)-lipid (A) [periplasm] | several | - | fig|222.367.peg.5473 | -
Lipid A transport via ABC system (periplasm to extracellular) | KDO(2)-lipid (A) [periplasm] + ATP [cytoplasm] + H2O [cytoplasm] → H+ [cytoplasm] + ADP [cytoplasm] + Phosphate [cytoplasm] + KDO(2)-lipid (A) [extracellular] | several | - | (fig|222.367.peg.3092 or fig|222.367.peg.3092) and fig|222.367.peg.1166 and fig|222.367.peg.1167 and fig|222.367.peg.4006 and fig|222.367.peg.4135 and fig|222.367.peg.1168 and fig|222.367.peg.3632 | -
Lipid A:hexadecanoate transferase (n-C16:0) (extracellular membrane) | H+ + KDO(2)-lipid (A) + Hexadecanoate (n-C16:0) → Hepta-acylated KDO(2)-lipid (A) + H2O | extracellular | - | fig|222.367.peg.3680 | -
Heptosyltransferase I (LPS core synthesis) | ADP-L-glycero-D-manno-heptose + KDO(2)-lipid (A) → H+ + Heptosyl-kdo2-lipidA + ADP | cytoplasm | 2.4 | fig|222.367.peg.1000 | -
Heptosyltransferase II (LPS core synthesis) | ADP-L-glycero-D-manno-heptose + Heptosyl-kdo2-lipidA → H+ + ADP + Heptosyl-heptosyl-kdo2-lipidA | cytoplasm | 2 | fig|222.367.peg.2968 | -
Endotoxin Synthesis (palmitoleoyl ACP) | Cis-hexadec-9-enoyl-[acyl-carrier protein] (n-C16:1) + KDO(2)-lipid IV(A) → KDO(2)-lipid IV(A) with palmitoleoyl + Acyl carrier protein | cytoplasm | - | fig|222.367.peg.1058 | -
Endotoxin Synthesis (myristoyl transferase) | KDO(2)-lipid IV(A) with palmitoleoyl + Myristoyl-ACP (n-C14:0ACP) → Cold adapted KDO(2)-lipid (A) + Acyl carrier protein | cytoplasm | - | fig|222.367.peg.1058 | -
Lipid (cold) A transport via ABC system (periplasm) | ATP [cytoplasm] + H2O [cytoplasm] + Cold adapted KDO(2)-lipid (A) [cytoplasm] → H+ [cytoplasm] + Cold adapted KDO(2)-lipid (A) [periplasm] + ADP [cytoplasm] + Phosphate [cytoplasm] | several | - | fig|222.367.peg.5473 | -
Cold lipid A transport via ABC system (periplasm to extracellular) | Cold adapted KDO(2)-lipid (A) [periplasm] + ATP [cytoplasm] + H2O [cytoplasm] → H+ [cytoplasm] + ADP [cytoplasm] + Cold adapted KDO(2)-lipid (A) [extracellular] + Phosphate [cytoplasm] | several | - | fig|222.367.peg.1166 | -
Glucosyltransferase I (LPS core synthesis) | Inner core oligosaccharide lipid A (E coli) + UDPglucose → H+ + Glucosyl-inner core oligosaccharide lipid A + UDP | cytoplasm | - | fig|222.367.peg.5482 | -
Glucosyltransferase III (LPS core synthesis) | Glucosyl-galactosyl-glucosyl-inner core oligosaccharide lipid A + UDPglucose → H+ + Glucosyl-glucosyl-galactosyl-glucosyl-inner core oligosaccharide lipid A + UDP | cytoplasm | - | fig|222.367.peg.5480 | -
Heptosyltransferase IV (LPS core synthesis) | ADP-L-glycero-D-manno-heptose + Glucosyl-glucosyl-galactosyl-glucosyl-inner core oligosaccharide lipid A → H+ + ADP + Core oligosaccharide lipid A | cytoplasm | 2.4.1.56 | fig|222.367.peg.5409 | -
Core oligosaccharide lipid A transport via ABC system (periplasm) | ATP [cytoplasm] + H2O [cytoplasm] + Core oligosaccharide lipid A [cytoplasm] → H+ [cytoplasm] + ADP [cytoplasm] + Phosphate [cytoplasm] + Core oligosaccharide lipid A [periplasm] | several | - | fig|222.367.peg.5473 | -
Core oligosaccharide lipid A transport via ABC system (periplasm to extracellular) | ATP [cytoplasm] + Core oligosaccharide lipid A [periplasm] + H2O [cytoplasm] → H+ [cytoplasm] + ADP [cytoplasm] + Phosphate [cytoplasm] + Core oligosaccharide lipid A [extracellular] | several | - | (fig|222.367.peg.3092 or fig|222.367.peg.3092) and fig|222.367.peg.1166 and fig|222.367.peg.1167 and fig|222.367.peg.4006 and fig|222.367.peg.4135 and fig|222.367.peg.1168 and fig|222.367.peg.3632 | -
Core oligosaccharide lipid A:hexadecanoate transferase (n-C16:0) (extracellular membrane) | H+ + Core oligosaccharide lipid A + Hexadecanoate (n-C16:0) → Hepta-acylated core oligosaccharide lipid A (E. coli) + H2O | extracellular | - | fig|222.367.peg.3680 | -
Enterobacterial common antigen transferase (flippase, cytoplasm to periplasm) | Undecaprenyl-diphospho N-acetylglucosamine-N-acetylmannosaminuronate-N-acetamido-4,6-dideoxy-D-galactose [cytoplasm] → Undecaprenyl-diphospho N-acetylglucosamine-N-acetylmannosaminuronate-N-acetamido-4,6-dideoxy-D-galactose [periplasm] | several | - | fig|222.367.peg.1076 | -
Undecaprenyl phosphate-L-Ara4FN transferase | Uridine 5''-diphospho-{beta}-4-deoxy-4-formamido-L-arabinose + Undecaprenyl phosphate → Undecaprenyl phosphate-4-amino-4-formyl-L-arabinose + UDP | cytoplasm | - | fig|222.367.peg.5137 | -
KDO(2)-lipid IV A transport via ABC system (periplasm to extracellular) | ATP [cytoplasm] + KDO(2)-lipid IV(A) [periplasm] + H2O [cytoplasm] → H+ [cytoplasm] + ADP [cytoplasm] + Phosphate [cytoplasm] + KDO(2)-lipid IV(A) [extracellular] | several | - | fig|222.367.peg.1166 | -
Arabinose modified core oligosaccharide lipid A transport via ABC system (periplasm to extracellular) | ATP [cytoplasm] + 4-Amino-4-deoxy-L-arabinose modified core oligosaccharide lipid A [periplasm] + H2O [cytoplasm] → H+ [cytoplasm] + ADP [cytoplasm] + Phosphate [cytoplasm] + 4-Amino-4-deoxy-L-arabinose modified core oligosaccharide lipid A [extracellular] | several | - | fig|222.367.peg.1166 | -
Enterobacterial common antigen (x4) core oligosaccharide lipid A transport via ABC system (periplasm to extracellular) | ATP [cytoplasm] + (enterobacterial common antigen)x4 core oligosaccharide lipid A [periplasm] + H2O [cytoplasm] → H+ [cytoplasm] + ADP [cytoplasm] + Phosphate [cytoplasm] + (enterobacterial common antigen)x4 core oligosaccharide lipid A [extracellular] | several | - | fig|222.367.peg.1847 | -
Core oligosaccharide lipid A diphosphate transport via ABC system (periplasm to extracellular) | Core oligosaccharide lipid A diphosphate [periplasm] + ATP [cytoplasm] + H2O [cytoplasm] → H+ [cytoplasm] + ADP [cytoplasm] + Phosphate [cytoplasm] + Core oligosaccharide lipid A diphosphate [extracellular] | several | - | fig|222.367.peg.1166 | -
O16 antigen (x4) core oligosaccharide lipid A transport via ABC system (periplasm to extracellular) | ATP [cytoplasm] + H2O [cytoplasm] + (O16 antigen)x4 core oligosaccharide lipid A [periplasm] → H+ [cytoplasm] + (O16 antigen)x4 core oligosaccharide lipid A [extracellular] + ADP [cytoplasm] + Phosphate [cytoplasm] | several | - | (fig|222.367.peg.3092 or fig|222.367.peg.3092) and fig|222.367.peg.1166 and fig|222.367.peg.1167 and fig|222.367.peg.4006 and fig|222.367.peg.4135 and fig|222.367.peg.1168 and fig|222.367.peg.3632 | -
Phosphoethanolamine lipid A transport via ABC system (periplasm to extracellular) | ATP [cytoplasm] + Phosphoethanolamine KDO(2)-lipid (A) [periplasm] + H2O [cytoplasm] → H+ [cytoplasm] + ADP [cytoplasm] + Phosphate [cytoplasm] + Phosphoethanolamine KDO(2)-lipid (A) [extracellular] | several | - | fig|222.367.peg.839 | -
Sedoheptulose 7-phosphate isomerase | Sedoheptulose 7-phosphate → D-Glycero-D-manno-heptose 7-phosphate | cytoplasm | 5.3.1.28 | fig|222.367.peg.1154 | -
D-glycero-D-manno-heptose 7-phosphate kinase | ATP + D-Glycero-D-manno-heptose 7-phosphate → H+ + ADP + D-Glycero-D-manno-heptose 1,7-bisphosphate | cytoplasm | - | fig|222.367.peg.1757 | -
D-glycero-D-manno-heptose 1,7-bisphosphate phosphatase | H2O + D-Glycero-D-manno-heptose 1,7-bisphosphate → Phosphate + D-Glycero-D-manno-heptose 1-phosphate | cytoplasm | - | fig|222.367.peg.3620 | -
D-glycero-D-manno-hepose 1-phosphate adenyltransferase | H+ + ATP + D-Glycero-D-manno-heptose 1-phosphate → Diphosphate + ADP-D-glycero-D-manno-heptose | cytoplasm | 2.7.7.70 | fig|222.367.peg.5634 or fig|222.367.peg.1757 | -
ADP-D-glycero-D-manno-heptose epimerase | ADP-D-glycero-D-manno-heptose → ADP-L-glycero-D-manno-heptose | cytoplasm | 5.1.3.20 | fig|222.367.peg.1758 | -
Heptosyltransferase III (LPS core synthesis) | ADP-L-glycero-D-manno-heptose + Phospho-heptosyl-heptosyl-kdo2-lipidA → Heptosyl-phospho-heptosyl-heptosyl-kdo2-lipidA + H+ + ADP | cytoplasm | - | fig|222.367.peg.1000 | -

Genes: fig|222.367.peg.1001, fig|222.367.peg.2068, fig|222.367.peg.4799, fig|222.367.peg.123, fig|222.367.peg.120, fig|222.367.peg.1059, fig|222.367.peg.1058, fig|222.367.peg.3620, fig|222.367.peg.1758, fig|222.367.peg.5634, fig|222.367.peg.1757, fig|222.367.peg.215, fig|222.367.peg.1169, fig|222.367.peg.4796, fig|222.367.peg.3692, fig|222.367.peg.4798, fig|222.367.peg.3680, fig|222.367.peg.5482, fig|222.367.peg.5473, fig|222.367.peg.5480, fig|222.367.peg.5409, fig|222.367.peg.1076, fig|222.367.peg.5137, fig|222.367.peg.1000, fig|222.367.peg.3092, fig|222.367.peg.1166, fig|222.367.peg.1167, fig|222.367.peg.4006, fig|222.367.peg.4135, fig|222.367.peg.1168, fig|222.367.peg.3632, fig|222.367.peg.1847, fig|222.367.peg.839, fig|222.367.peg.1154, fig|222.367.peg.2968

Subsystem: Lipopolysaccharide Biosynthesis / Recycling